Glycosphingolipid biosynthesis-globo series in Homo sapiens
Subsystem of Generic genome-scale metabolic model of Homo sapiens (saracardoso/Metabolic_Models), a genome-scale metabolic model of Homo sapiens. It holds 10 reactions and 13 genes.

reaction | equation | compartment | EC | gene rule | PMID
HMR_0806: Globotriaosylceramide 3-Beta-N-Acetylgalactosaminyltransferase | globotriaosylceramide + UDP-N-acetyl-D-galactosamine => globoside + H+ + UDP | lysosome | 2.4.1.79 | B3GALNT1 | -
HMR_0801 | LacCer pool + UDP-galactose => globotriaosylceramide + H+ + UDP | cytosol | 2.4.1.228 | A4GALT | -
HMR_0803: Alpha-Galactosidase | globotriaosylceramide + H2O => galactose + LacCer pool | cytosol | 3.2.1.22 | GLA | -
HMR_0805: Globotriaosylceramide 3-Beta-N-Acetylgalactosaminyltransferase | globotriaosylceramide + UDP-N-acetyl-D-galactosamine => globoside + H+ + UDP | cytosol | 2.4.1.79 | B3GALNT1 | -
HMR_0807: Beta-N-Acetylhexosaminidase | globoside + H2O => globotriaosylceramide + N-acetylgalactosamine | cytosol | 3.2.1.52 | HEXB or HEXD or HEXA | -
HMR_0809: HMR 0809 | globoside + UDP-galactose => galactosylgloboside + H+ + UDP | cytosol | 2.4.1.- | B3GALT5 | -
HMR_0812: Beta-Galactoside Alpha-2, 3-Sialyltransferase | CMP-N-acetylneuraminate + galactosylgloboside => CMP + monosialylgalactosylgloboside | cytosol | 2.4.99.4 | ST3GAL1 or ST3GAL4 or ST3GAL2 | -
HMR_0814: Alpha-N-Acetylneuraminate Alpha-2, 8-Sialyltransferase | monosialylgalactosylgloboside + UDP-N-acetyl-D-galactosamine => H+ + UDP + V3(NeuAc)2-Gb5Cer | cytosol | 2.4.99.8 | ST8SIA1 | -
HMR_0810: Globoside Alpha-N-Acetylgalactosaminyltransferase | globoside + UDP-N-acetyl-D-galactosamine => H+ + IV3GalNAca-Gb4Cer + UDP | cytosol | 2.4.1.88 | GBGT1 | -
HMR_0811: Alpha-N-Acetylgalactosaminidase | H2O + IV3GalNAca-Gb4Cer => globoside + N-acetylgalactosamine | cytosol | 3.2.1.49 | NAGA | -